KBase model GCF_000012765.1: Nitrogen metabolism
Organism: Mycoplasma capricolum subsp. capricolum ATCC 27343
4 reactions.
The model file names no subsystems; reactions are grouped by the subsystem or pathway that their identifiers have in BiGG, VMH, KEGG or MetaCyc, so a group may be only a fragment of its pathway.

1. nitrous-oxide:NAD+ oxidoreductase (rxn01806_c0), EC 1.7.1.14
   H2O + NAD + Nitrous oxide => NADH + H+ + 2 NO  (cytosol)
   KEGG R02492

2. nitric-oxide:ferricytochrome-c oxidoreductase (rxn00567_c0), EC 1.7.2.1
   H2O + Cytochrome c3+ + NO => 2 H+ + Nitrite + Cytochrome c2+  (cytosol)
   KEGG R00783

3. Ammonia:ferredoxin oxidoreductase (rxn05893_c0), EC 1.7.7.1
   8 H+ + Nitrite + 6 Reducedferredoxin => 2 H2O + NH3 + 6 Oxidizedferredoxin  (cytosol)
   KEGG R00790

4. reduced ferredoxin:dinitrogen oxidoreductase (ATP-hydrolysing) (rxn06874_c0), EC 1.18.6.1
   16 ADP + 16 Phosphate + 2 NH3 + 6 H+ + 8 Oxidizedferredoxin + H2 => 16 H2O + 16 ATP + N2 + 8 Reducedferredoxin  (cytosol)
   KEGG R05185